Arginine and proline metabolism in Lactobacillus rhamnosus GG, ATCC 53103
Subsystem of AGORA 1.03 Lactobacillus rhamnosus GG, ATCC 53103, a genome-scale metabolic model of Lactobacillus rhamnosus GG, ATCC 53103. It holds 15 reactions and 12 genes.

reaction | equation | compartment | EC | gene rule | PMID
5-deoxyadenosine nuclosidase | 5-Deoxyadenosine + Water → 5-deoxyribose + Adenine | cytosol | - | - | -
acetylglutamate kinase | N-acetyl-L-glutamate(2-) + ATP → N-acetyl-L-gamma-glutamyl phosphate(3-) + ADP | cytosol | 2.7.2.8 | - | -
acetylornithine transaminase | N(2)-acetyl-L-ornithine + 2-Oxoglutarate ⇌ 2-acetamido-5-oxopentanoate + L-glutamate(1-) | cytosol | 2.6.1.11 | - | -
glutamate 5-kinase | ATP + L-glutamate(1-) → ADP + L-Glutamate 5-phosphate | cytosol | 2.7.2.11 | 568703.33.peg.2382 | -
Glutamate-5-semialdehyde dehydrogenase, reversible | L-Glutamate 5-phosphate + proton + Nicotinamide adenine dinucleotide phosphate - reduced ⇌ L-Glutamate 5-semialdehyde + Nicotinamide adenine dinucleotide phosphate + hydrogenphosphate | cytosol | - | 568703.33.peg.2381 | -
Adenosylmethionine decarboxylase | S-Adenosyl-L-methionine + proton ⇌ S-Adenosylmethioninamine + carbon dioxide | cytosol | - | - | -
amidase | 4-Guanidinobutanamide + Water → 4-Guanidinobutanoate + Ammonium | cytosol | 3.5.1.4 | 568703.33.peg.2951 | -
amidase | Water + 2-Phenylacetamide → Ammonium + phenylacetate | cytosol | 3.5.1.11, 3.5.1.4 | 568703.33.peg.2951 | -
amidase | Acetamide + Water → acetate + Ammonium | cytosol | 3.5.1.4 | 568703.33.peg.2951 | -
amidase | Acrylamide + Water → acrylate + Ammonium | cytosol | 3.5.1.4 | 568703.33.peg.2951 | -
L-Erythro-4-Hydroxyglutamate:2-Oxoglutarate Aminotransferase | 2-Oxoglutarate + erythro-4-hydroxy-L-glutamate(1-) → 4-hydroxy-2-oxoglutarate(2-) + L-glutamate(1-) | cytosol | 2.6.1.23 | 568703.33.peg.2655 or 568703.33.peg.1492 or 568703.33.peg.354 | -
2-dehydro-3-deoxy-phosphogluconate aldolase | 4-hydroxy-2-oxoglutarate(2-) ⇌ glyoxylate + pyruvate | cytosol | 4.1.3.16, 4.1.3.42 | (568703.33.peg.2725 or 568703.33.peg.55 or 568703.33.peg.2686) and (568703.33.peg.63 or 568703.33.peg.55 or 568703.33.peg.2686) | -
methylthioadenosine nucleosidase | 5-Methylthioadenosine + Water → 5-Methylthio-D-ribose + Adenine | cytosol | 3.2.2.16, 3.2.2.9 | 568703.33.peg.1295 and 568703.33.peg.1295 | -
L-ProlineNADP+ 5-oxidoreductase | Nicotinamide adenine dinucleotide phosphate + L-proline ⇌ 1-Pyrroline-5-carboxylate + 2 proton + Nicotinamide adenine dinucleotide phosphate - reduced | cytosol | - | 568703.33.peg.1873 | -
L-ProlineNAD+ 5-Oxidoreductase | Nicotinamide adenine dinucleotide + L-proline → 1-Pyrroline-5-carboxylate + 2 proton + Nicotinamide adenine dinucleotide - reduced | cytosol | 1.5.1.2, 1.5.99.8 | 568703.33.peg.1873 | -